One subsystem of model_modified (SysBioChalmers/EnzymeConstrained_humanModels), a genome-scale metabolic model of Homo sapiens: 12 reactions and 4 genes.

1. Stearoyl Coenzyme A 9-Desaturase, EC 1.14.19.1
   H+ + myristoyl-CoA + NADPH + O2 -> (9E)-tetradecenoyl-CoA + 2 H2O + NADP+  (cytosol)
   Genes: SCD

2. Stearoyl Coenzyme A 9-Desaturase, EC 1.14.19.1
   H+ + myristoyl-CoA + NADPH + O2 -> (7Z)-tetradecenoyl-CoA + 2 H2O + NADP+  (cytosol)
   Genes: SCD

3. Stearoyl Coenzyme A 9-Desaturase, EC 1.14.19.1
   H+ + myristoyl-CoA + NADPH + O2 -> 5-tetradecenoyl-CoA + 2 H2O + NADP+  (cytosol)
   Genes: SCD

4. HMR_2286, EC 1.14.19.1
   H+ + NADPH + O2 + palmitoyl-CoA -> 2 H2O + NADP+ + palmitoleoyl-CoA  (cytosol)
   Genes: SCD

5. Stearoyl Coenzyme A 9-Desaturase, EC 1.14.19.1
   H+ + NADPH + O2 + palmitoyl-CoA -> 7-hexadecenoyl-CoA + 2 H2O + NADP+  (cytosol)
   Genes: SCD

6. Stearoyl Coenzyme A 9-Desaturase, EC 1.14.19.1
   H+ + NADPH + O2 + stearoyl-CoA -> (13Z)-octadecenoyl-CoA + 2 H2O + NADP+  (cytosol)
   Genes: SCD

7. Stearoyl Coenzyme A 9-Desaturase, EC 1.14.19.1
   H+ + NADPH + O2 + stearoyl-CoA -> cis-vaccenoyl-CoA + 2 H2O + NADP+  (cytosol)
   Genes: SCD

8. HMR_2294, EC 1.14.19.1
   H+ + NADPH + O2 + stearoyl-CoA -> 2 H2O + NADP+ + oleoyl-CoA  (cytosol)
   Genes: SCD

9. HMR 2359, EC 1.14.19.-
   H+ + NADPH + O2 + oleoyl-CoA -> (6Z,9Z)-octadecadienoyl-CoA + 2 H2O + NADP+  (cytosol)
   Genes: FADS2 or FADS1 or FADS3

10. Stearoyl Coenzyme A 9-Desaturase, EC 1.14.19.1
   H+ + NADPH + O2 + stearoyl-CoA -> (9E)-octadecenoyl-CoA + 2 H2O + NADP+  (cytosol)
   Genes: SCD

11. Stearoyl Coenzyme A 9-Desaturase, EC 1.14.19.1
   H+ + NADPH + O2 + stearoyl-CoA -> (7Z)-octadecenoyl-CoA + 2 H2O + NADP+  (cytosol)
   Genes: SCD

12. HMR 2365, EC 1.14.19.-
   (8Z,11Z)-eicosadienoyl-CoA + H+ + NADPH + O2 -> (5Z,8Z,11Z)-eicosatrienoyl-CoA + 2 H2O + NADP+  (cytosol)
   Genes: FADS2 or FADS1 or FADS3

Subsystem: Fatty acid desaturation (even-chain)